cochliobolus_maize_leaf_community (niazchebuet/mazie_CH): Transport (part 5 of 6)
Organism: an organism or community that the file does not name
1465 reactions and 270 genes.
The model file names no subsystems; reactions are grouped by the subsystem or pathway that their identifiers have in BiGG, VMH, KEGG or MetaCyc, so a group may be only a fragment of its pathway.

- Naphthyl-2-Methylene-Succinyl-CoA [cytosol] <=> Naphthyl-2-Methylene-Succinyl-CoA [compartment p]. Transport of Naphthyl-2-methylene-succinyl-CoA from B,c to B,p, no gene assigned.
- Naphthyl-2-Hydroxymethyl-Succinyl CoA [cytosol] <=> Naphthyl-2-Hydroxymethyl-Succinyl CoA [compartment p]. Transport of Naphthyl-2-hydroxymethyl-succinyl CoA from B,c to B,p, no gene assigned.
- 4A-Hydroxytetrahydrobiopterin [cytosol] <=> 4A-Hydroxytetrahydrobiopterin [compartment p]. Transport of 4a-Hydroxytetrahydrobiopterin from B,c to B,p, no gene assigned.
- Heme O [cytosol] <=> Heme O [compartment p]. Transport of HEME_O from B,c to B,p, no gene assigned.
- Enzyme N6-(Dihydrolipoyl)Lysine [cytosol] <=> Enzyme N6-(Dihydrolipoyl)Lysine [compartment p]. Transport of Enzyme N6-(dihydrolipoyl)lysine from B,c to B,p, no gene assigned.
- Protein N6-(Lipoyl)Lysine [cytosol] <=> Protein N6-(Lipoyl)Lysine [compartment p]. Transport of Protein N6-(lipoyl)lysine from B,c to B,p, no gene assigned.
- [Dihydrolipoyllysine-Residue Acetyltransferase] S-Acetyldihydrolipoyllysine [compartment p] => [Dihydrolipoyllysine-Residue Acetyltransferase] S-Acetyldihydrolipoyllysine [cytosol]. Transport of [Dihydrolipoyllysine-residue acetyltransferase] S-acetyldihydrolipoyllysine from B,p to B,c, no gene assigned.
- [Dihydrolipoyllysine-Residue Acetyltransferase] S-Acetyldihydrolipoyllysine [cytosol] <=> [Dihydrolipoyllysine-Residue Acetyltransferase] S-Acetyldihydrolipoyllysine [d]. Transport of [Dihydrolipoyllysine-residue acetyltransferase] S-acetyldihydrolipoyllysine from B,c to M,c, no gene assigned.
- [Dihydrolipoyllysine-Residue Acetyltransferase] S-Acetyldihydrolipoyllysine [d] <=> [Dihydrolipoyllysine-Residue Acetyltransferase] S-Acetyldihydrolipoyllysine [nucleus]. Transport of [Dihydrolipoyllysine-residue acetyltransferase] S-acetyldihydrolipoyllysine from M,c to M,m, no gene assigned.
- [Dihydrolipoyllysine-Residue Acetyltransferase] S-Acetyldihydrolipoyllysine [cytosol] <=> [Dihydrolipoyllysine-Residue Acetyltransferase] S-Acetyldihydrolipoyllysine [mitochondrion]. Transport of [Dihydrolipoyllysine-residue acetyltransferase] S-acetyldihydrolipoyllysine from B,c to B,m, no gene assigned.
- Chlorophyllide B [cytosol] <=> Chlorophyllide B [compartment p]. Transport of Chlorophyllide b from B,c to B,p, no gene assigned.
- Plastoquinol [cytosol] <=> Plastoquinol [compartment p]. Transport of PLASTOQUINOL-1 from B,c to B,p, no gene assigned.
- Sulfuric Monoester [cytosol] <=> Sulfuric Monoester [compartment p]. Transport of Sulfuric monoester from B,c to B,p, no gene assigned.
- Protein N6-(Dihydrolipoyl)Lysine [cytosol] <=> Protein N6-(Dihydrolipoyl)Lysine [compartment p]. Transport of Protein N6-(dihydrolipoyl)lysine from B,c to B,p, no gene assigned.
- N-Hydroxyl-Tryptamine [compartment p] => N-Hydroxyl-Tryptamine [cytosol]. Transport of N-HYDROXYL-TRYPTAMINE from B,p to B,c, no gene assigned.
- Di-Trans,Poly-Cis-Octaprenyl Diphosphate [cytosol] <=> Di-Trans,Poly-Cis-Octaprenyl Diphosphate [compartment p]. Transport of di-trans,poly-cis-Octaprenyl diphosphate from B,c to B,p, no gene assigned.
- 2-Methyl-6-Solanyl-1,4-Benzoquinol [cytosol] <=> 2-Methyl-6-Solanyl-1,4-Benzoquinol [compartment p]. Transport of 2-Methyl-6-solanyl-1,4-benzoquinol from B,c to B,p, no gene assigned.
- Canavaninosuccinate [cytosol] <=> Canavaninosuccinate [compartment p]. Transport of CANAVANINOSUCCINATE from B,c to B,p, no gene assigned.
- 2-Hydroxynicotine [cytosol] <=> 2-Hydroxynicotine [compartment p]. Transport of 2-hydroxynicotine from B,c to B,p, no gene assigned.
- N-Methyl-B-Alanine [cytosol] <=> N-Methyl-B-Alanine [compartment p]. Transport of N-methyl-B-alanine from B,c to B,p, no gene assigned.
- 2,3-Dehydrokievitone [cytosol] <=> 2,3-Dehydrokievitone [compartment p]. Transport of 2,3-dehydrokievitone from B,c to B,p, no gene assigned.
- 3-Heptaprenyl-4-Hydroxybenzoate [cytosol] <=> 3-Heptaprenyl-4-Hydroxybenzoate [compartment p]. Transport of 3-heptaprenyl-4-hydroxybenzoate from B,c to B,p, no gene assigned.
- Oh-Acyl-Acp [cytosol] <=> Oh-Acyl-Acp [compartment p]. Transport of OH-ACYL-ACP from B,c to B,p, no gene assigned.
- Proteins-With-Correct-Disulfides [cytosol] <=> Proteins-With-Correct-Disulfides [compartment p]. Transport of Proteins-with-correct-disulfides from B,c to B,p, no gene assigned.
- Proteins-With-Incorrect-Disulfides [cytosol] <=> Proteins-With-Incorrect-Disulfides [compartment p]. Transport of Proteins-with-incorrect-disulfides from B,c to B,p, no gene assigned.
- Enoyl-Acp [cytosol] <=> Enoyl-Acp [compartment p]. Transport of enoyl-ACP from B,c to B,p, no gene assigned.
- (Glucan)N-1 [cytosol] <=> (Glucan)N-1 [compartment p]. Transport of (glucan)n-1 from B,c to B,p, no gene assigned.
- (Glucan)N [cytosol] <=> (Glucan)N [compartment p]. Transport of (glucan)n from B,c to B,p, no gene assigned.
- 1-Phosphatidyl-D-Myo-Inositol [d] <=> 1-Phosphatidyl-D-Myo-Inositol [compartment s]. Transport of 1-Phosphatidyl-D-myo-inositol from M,c to M,pm, no gene assigned.
- Alpha,Alpha-Trehalose [q] => Alpha,Alpha-Trehalose [d]. Transport of TREHALOSE from M,p to M,c, no gene assigned.
- Alpha,Alpha-Trehalose [d] => Alpha,Alpha-Trehalose [compartment l]. MC Exchange of TREHALOSE, no gene assigned.
- H2O [d] <=> H2O [q]. Transport of WATER from M,c to M,p, no gene assigned.
- NADPH [d] <=> NADPH [q]. Transport of NADPH from M,c to M,p, no gene assigned.
- Oxygen [d] <=> Oxygen [q]. Transport of Oxygen from M,c to M,p, no gene assigned.
- Orthophosphate [q] => Orthophosphate [d]. Transport of PHOSPHATE-GROUP from M,p to M,c, no gene assigned.
- CoA [q] <=> CoA [d]. Transport of CO-A from M,p to M,c, no gene assigned.
- UDP [d] => UDP [q]. Transport of UDP from M,c to M,p, no gene assigned.
- AMP [q] <=> AMP [d]. Transport of AMP from M,p to M,c, no gene assigned.
- Alpha-Glucose [q] => Alpha-Glucose [d]. Transport of ALPHA-GLUCOSE from M,p to M,c, no gene assigned.
- GDP [d] <=> GDP [q]. Transport of GDP from M,c to M,p, no gene assigned.
- Oxalacetic_Acid [d] => Oxalacetic_Acid [q]. Transport of OXALACETIC_ACID from M,c to M,p, no gene assigned.
- L-Alanine [q] => L-Alanine [d]. Transport of L-ALPHA-ALANINE from M,p to M,c, no gene assigned.
- Suc [d] <=> Suc [q]. Transport of SUC from M,c to M,p, no gene assigned.
- L-Lysine [d] <=> L-Lysine [q]. Transport of LYS from M,c to M,p, no gene assigned.
- UDP-Alpha-D-Galactose [d] <=> UDP-Alpha-D-Galactose [q]. Transport of UDP-GALACTOSE from M,c to M,p, no gene assigned.
- Carboxyl-Group [q] => Carboxyl-Group [d]. Transport of CARBOXYL-GROUP from M,p to M,c, no gene assigned.
- Arg [d] <=> Arg [q]. Transport of ARG from M,c to M,p, no gene assigned.
- L-Methionine [q] => L-Methionine [d]. Transport of MET from M,p to M,c, no gene assigned.
- L-Methionine [d] => L-Methionine [compartment l]. MC Exchange of MET, no gene assigned.
- Orthophosphate [q] + Phospho-Enol-Pyruvate [q] => Orthophosphate [d] + Phospho-Enol-Pyruvate [d]. Transport of PHOSPHO-ENOL-PYRUVATE from M,p to M,p, no gene assigned.
- UTP [d] <=> UTP [q]. Transport of UTP from M,c to M,p, no gene assigned.
- L-Tryptophan [d] <=> L-Tryptophan [q]. Transport of TRP from M,c to M,p, no gene assigned.
- L-Phenylalanine [q] => L-Phenylalanine [d]. Transport of PHE from M,p to M,c, no gene assigned.
- L-Phenylalanine [d] => L-Phenylalanine [compartment l]. MC Exchange of PHE, no gene assigned.
- ITP [q] => ITP [d]. Transport of ITP from M,p to M,c, no gene assigned.
- L-Tyrosine [q] => L-Tyrosine [d]. Transport of TYR from M,p to M,c, no gene assigned.
- L-Tyrosine [d] => L-Tyrosine [compartment l]. MC Exchange of TYR, no gene assigned.
- Nitrite [d] => Nitrite [q]. Transport of NITRITE from M,c to M,p, no gene assigned.
- Glycerol-3P [q] => Glycerol-3P [d]. Transport of GLYCEROL-3P from M,p to M,c, no gene assigned.
- D-Glucose 1-Phosphate [d] => D-Glucose 1-Phosphate [q]. Transport of GLC-1-P from M,c to M,p, no gene assigned.
- Orthophosphate [q] + Dihydroxy-Acetone-Phosphate [d] => Orthophosphate [d] + Dihydroxy-Acetone-Phosphate [q]. Transport of DIHYDROXY-ACETONE-PHOSPHATE from M,c to M,p, no gene assigned.
- Glycerol [d] <=> Glycerol [q]. Transport of GLYCEROL from M,c to M,p, no gene assigned.
- D-Ribose 5-Phosphate [d] <=> D-Ribose 5-Phosphate [q]. Transport of RIBOSE-5P from M,c to M,p, no gene assigned.
- Orthophosphate [d] + D-Glyceraldehyde 3-Phosphate [q] => Orthophosphate [q] + D-Glyceraldehyde 3-Phosphate [d]. Transport of GAP from M,p to M,c, no gene assigned.
- D-Glyceraldehyde 3-Phosphate [d] => D-Glyceraldehyde 3-Phosphate [cytosol]. Transport of GAP from M,c to B,c, no gene assigned.
- D-Glyceraldehyde 3-Phosphate [cytosol] <=> D-Glyceraldehyde 3-Phosphate [mitochondrion]. Transport of GAP from B,c to B,m, no gene assigned.
- Orthophosphate [compartment p] + D-Glyceraldehyde 3-Phosphate [cytosol] => Orthophosphate [cytosol] + D-Glyceraldehyde 3-Phosphate [compartment p]. Transport of GAP from B,c to B,p, no gene assigned.
- 5-Phospho-Alpha-D-Ribose 1-Diphosphate [d] <=> 5-Phospho-Alpha-D-Ribose 1-Diphosphate [q]. Transport of PRPP from M,c to M,p, no gene assigned.
- Fum [d] <=> Fum [q]. Transport of FUM from M,c to M,p, no gene assigned.
- L-Leucine [d] <=> L-Leucine [q]. Transport of LEU from M,c to M,p, no gene assigned.
- D-Galactose [d] <=> D-Galactose [q]. Transport of GALACTOSE from M,c to M,p, no gene assigned.
- IMP [q] => IMP [d]. Transport of IMP from M,p to M,c, no gene assigned.
- Putrescine [q] => Putrescine [d]. Transport of PUTRESCINE from M,p to M,c, no gene assigned.
- Putrescine [d] => Putrescine [nucleus]. Transport of PUTRESCINE from M,c to M,m, no gene assigned.
- His [d] <=> His [q]. Transport of HIS from M,c to M,p, no gene assigned.
- GMP [d] <=> GMP [q]. Transport of GMP from M,c to M,p, no gene assigned.
- L-Proline [q] => L-Proline [d]. Transport of PRO from M,p to M,c, no gene assigned.
- L-Proline [d] => L-Proline [compartment l]. MC Exchange of PRO, no gene assigned.
- (S)-Malate [d] <=> (S)-Malate [q]. Transport of MAL from M,c to M,p, no gene assigned.
- C16:0-Fa_CoA [q] => C16:0-Fa_CoA [d]. Transport of C16 0-FA_CoA from M,p to M,c, no gene assigned.
- Homo-Cys [d] <=> Homo-Cys [q]. Transport of HOMO-CYS from M,c to M,p, no gene assigned.
- Fatty Acid [q] => Fatty Acid [d]. Transport of Fatty-Acids from M,p to M,c, no gene assigned.
- 3-Ketobutyrate [d] <=> 3-Ketobutyrate [q]. Transport of 3-KETOBUTYRATE from M,c to M,p, no gene assigned.
- Carbamoyl Phosphate [d] <=> Carbamoyl Phosphate [q]. Transport of CARBAMOYL-P from M,c to M,p, no gene assigned.
- L-Valine [d] <=> L-Valine [q]. Transport of VAL from M,c to M,p, no gene assigned.
- Cholesterol [q] => Cholesterol [d]. Transport of CHOLESTEROL from M,p to M,c, no gene assigned.
- L-Threonine [d] <=> L-Threonine [q]. Transport of THR from M,c to M,p, no gene assigned.
- Nucleoside Triphosphate [d] <=> Nucleoside Triphosphate [q]. Transport of Nucleoside-Triphosphates from M,c to M,p, no gene assigned.
- 2-Dehydro-3-Deoxy-D-Gluconate [q] => 2-Dehydro-3-Deoxy-D-Gluconate [d]. Transport of 2-Dehydro-3-deoxy-D-gluconate from M,p to M,c, no gene assigned.
- P-Coumaroyl-CoA [d] <=> P-Coumaroyl-CoA [q]. Transport of P-COUMAROYL-COA from M,c to M,p, no gene assigned.
- Acp [d] <=> Acp [q]. Transport of ACP from M,c to M,p, no gene assigned.
- Dimethylallyl Diphosphate [d] <=> Dimethylallyl Diphosphate [q]. Transport of Dimethylallyl diphosphate from M,c to M,p, no gene assigned.
- C16:0-Ffa [d] <=> C16:0-Ffa [q]. Transport of C16 0-FFA from M,c to M,p, no gene assigned.
- Niacine [d] <=> Niacine [q]. Transport of NIACINE from M,c to M,p, no gene assigned.
- Glycolaldehyde [q] => Glycolaldehyde [d]. Transport of GLYCOLALDEHYDE from M,p to M,c, no gene assigned.
- Alpha-D-Glucose [q] => Alpha-D-Glucose [d]. Transport of alpha-D-Glucose from M,p to M,c, no gene assigned.
- Alpha-D-Glucose [Golgi apparatus] <=> Alpha-D-Glucose [d]. MSC Transport of alpha-D-Glucose in out of cell, no gene assigned.
- D-Erythrose 4-Phosphate [d] <=> D-Erythrose 4-Phosphate [q]. Transport of ERYTHROSE-4P from M,c to M,p, no gene assigned.
- Uridine [d] <=> Uridine [q]. Transport of URIDINE from M,c to M,p, no gene assigned.
- CDP-Choline [d] <=> CDP-Choline [q]. Transport of CDP-CHOLINE from M,c to M,p, no gene assigned.
- L-Kynurenine [d] <=> L-Kynurenine [q]. Transport of L-Kynurenine from M,c to M,p, no gene assigned.
- Indole_Pyruvate [d] <=> Indole_Pyruvate [q]. Transport of INDOLE_PYRUVATE from M,c to M,p, no gene assigned.
- 4-Amino-Butyrate [d] <=> 4-Amino-Butyrate [q]. Transport of 4-AMINO-BUTYRATE from M,c to M,p, no gene assigned.
- Geranyl Diphosphate [d] <=> Geranyl Diphosphate [q]. Transport of GERANYL-PP from M,c to M,p, no gene assigned.
- L-1-Phosphatidyl-Ethanolamine [d] <=> L-1-Phosphatidyl-Ethanolamine [q]. Transport of L-1-PHOSPHATIDYL-ETHANOLAMINE from M,c to M,p, no gene assigned.
- D-Fructose 1,6-Bisphosphate [d] <=> D-Fructose 1,6-Bisphosphate [q]. Transport of FRUCTOSE-16-DIPHOSPHATE from M,c to M,p, no gene assigned.
- Glycogens [q] => Glycogens [d]. Transport of Glycogens from M,c to M,p, no gene assigned.
- Glycogens [d] => Glycogens [compartment l]. MC Exchange of Glycogens, no gene assigned.
- Tryptamine [q] => Tryptamine [d]. Transport of TRYPTAMINE from M,p to M,c, no gene assigned.
- Ile [d] <=> Ile [q]. Transport of ILE from M,c to M,p, no gene assigned.
- C18:0-Fa_CoA [q] => C18:0-Fa_CoA [d]. Transport of C18 0-FA_CoA from M,p to M,c, no gene assigned.
- N6-(L-1,3-Dicarboxypropyl)-L-Lysine [q] => N6-(L-1,3-Dicarboxypropyl)-L-Lysine [d]. Transport of SACCHAROPINE from M,p to M,c, no gene assigned.
- (1R,2S)-1-Hydroxypropane-1,2,3-Tricarboxylate [q] => (1R,2S)-1-Hydroxypropane-1,2,3-Tricarboxylate [d]. Transport of THREO-DS-ISO-CITRATE from M,p to M,c, no gene assigned.
- (1R,2S)-1-Hydroxypropane-1,2,3-Tricarboxylate [d] <=> (1R,2S)-1-Hydroxypropane-1,2,3-Tricarboxylate [nucleus]. Transport of THREO-DS-ISO-CITRATE from M,c to M,m, no gene assigned.
- dCTP [d] <=> dCTP [q]. Transport of DCTP from M,c to M,p, no gene assigned.
- dTTP [d] <=> dTTP [q]. Transport of TTP from M,c to M,p, no gene assigned.
- Ethanol [d] <=> Ethanol [q]. Transport of ETOH from M,c to M,p, no gene assigned.
- L-Cystine [q] => L-Cystine [d]. Transport of L-Cystine from M,p to M,c, no gene assigned.
- L-Cystine [d] => L-Cystine [compartment l]. MC Exchange of L-Cystine, no gene assigned.
- Shikimate [d] <=> Shikimate [q]. Transport of SHIKIMATE from M,c to M,p, no gene assigned.
- C18:1-Fa_CoA [q] => C18:1-Fa_CoA [d]. Transport of C18 1-FA_CoA from M,p to M,c, no gene assigned.
- Homogentisate [d] <=> Homogentisate [q]. Transport of HOMOGENTISATE from M,c to M,p, no gene assigned.
- Methyl-Glyoxal [q] => Methyl-Glyoxal [d]. Transport of METHYL-GLYOXAL from M,p to M,c, no gene assigned.
- L-Noradrenaline [d] <=> L-Noradrenaline [q]. Transport of NOREPINEPHRINE from M,c to M,p, no gene assigned.
- 4-Aminobenzoate [q] => 4-Aminobenzoate [d]. Transport of P-AMINO-BENZOATE from M,p to M,c, no gene assigned.
- 4-Aminobenzoate [d] => 4-Aminobenzoate [nucleus]. Transport of P-AMINO-BENZOATE from M,c to M,m, no gene assigned.
- Alpha-D-Ribose 1-Phosphate [d] <=> Alpha-D-Ribose 1-Phosphate [q]. Transport of RIBOSE-1P from M,c to M,p, no gene assigned.
- 2-Pg [q] => 2-Pg [d]. Transport of 2-PG from M,p to M,c, no gene assigned.
- 4-Hydroxybenzaldehyde [d] <=> 4-Hydroxybenzaldehyde [q]. Transport of 4-Hydroxybenzaldehyde from M,c to M,p, no gene assigned.
- D-Mannose 1-Phosphate [d] <=> D-Mannose 1-Phosphate [q]. Transport of MANNOSE-1P from M,c to M,p, no gene assigned.
- Ll-2,6-Diaminoheptanedioate [d] <=> Ll-2,6-Diaminoheptanedioate [q]. Transport of LL-DIAMINOPIMELATE from M,c to M,p, no gene assigned.
- Gamma-L-Glutamyl-L-Cysteine [q] => Gamma-L-Glutamyl-L-Cysteine [d]. Transport of L-GAMMA-GLUTAMYLCYSTEINE from M,p to M,c, no gene assigned.
- 3-Oxoacyl-[Acyl-Carrier Protein] [d] <=> 3-Oxoacyl-[Acyl-Carrier Protein] [q]. Transport of B-KETOACYL-ACP from M,c to M,p, no gene assigned.
- (9Z)-Octadecenoic Acid [d] <=> (9Z)-Octadecenoic Acid [q]. Transport of C18 1-FFA from M,c to M,p, no gene assigned.
- D-Serine [q] => D-Serine [d]. Transport of D-SERINE from M,p to M,c, no gene assigned.
- D-Sorbitol [d] <=> D-Sorbitol [q]. Transport of SORBITOL from M,c to M,p, no gene assigned.
- 4-Coumarate [q] => 4-Coumarate [d]. Transport of COUMARATE from M,p to M,c, no gene assigned.
- 4-Coumarate [d] => 4-Coumarate [compartment l]. MC Exchange of COUMARATE, no gene assigned.
- 4-Coumarate [d] <=> 4-Coumarate [nucleus]. Transport of COUMARATE from M,c to M,m, no gene assigned.
- Indole Acetate Auxin [q] => Indole Acetate Auxin [d]. Transport of INDOLE_ACETATE_AUXIN from M,p to M,c, no gene assigned.
- Indole Acetate Auxin [d] <=> Indole Acetate Auxin [nucleus]. Transport of INDOLE_ACETATE_AUXIN from M,c to M,m, no gene assigned.
- H+ [d] + Indole Acetate Auxin [d] => Indole Acetate Auxin [Golgi apparatus] + H+ [Golgi apparatus]. MSC Transport of INDOLE_ACETATE_AUXIN out of cell, encoded by GRMZM2G098643 or GRMZM2G074267 or GRMZM2G098643 or GRMZM2G149184 or GRMZM2G098643 or GRMZM2G030125 or GRMZM2G098643 or GRMZM2G025742 or GRMZM2G074267 or GRMZM2G149184 or GRMZM2G074267 or GRMZM2G030125 or GRMZM2G074267 or GRMZM2G025742 or GRMZM2G149184 or GRMZM2G030125 or GRMZM2G149184 or GRMZM2G025742 or GRMZM2G030125 or GRMZM2G025742.
- Indole Acetate Auxin [Golgi apparatus] => Indole Acetate Auxin [d]. MSC Transport of INDOLE_ACETATE_AUXIN out of cell, encoded by GRMZM2G127949 or aic1 or GRMZM2G127949 or GRMZM2G149481 or aic1 or GRMZM2G149481.
- Acetylserine [q] => Acetylserine [d]. Transport of ACETYLSERINE from M,p to M,c, no gene assigned.
- Acetylserine [d] <=> Acetylserine [nucleus]. Transport of ACETYLSERINE from M,c to M,m, no gene assigned.
- 2-Phosphoglycolate [d] <=> 2-Phosphoglycolate [q]. Transport of 2-Phosphoglycolate from M,c to M,p, no gene assigned.
- D-Fructose 1-Phosphate [q] => D-Fructose 1-Phosphate [d]. Transport of FRU1P from M,p to M,c, no gene assigned.
- Hydroxyproline [d] <=> Hydroxyproline [q]. Transport of Hydroxyproline from M,c to M,p, no gene assigned.
- D-Ribulose 1,5-Bisphosphate [d] <=> D-Ribulose 1,5-Bisphosphate [q]. Transport of D-RIBULOSE-15-P2 from M,c to M,p, no gene assigned.
- Nicotinate D-Ribonucleotide [d] <=> Nicotinate D-Ribonucleotide [q]. Transport of NICOTINATE_NUCLEOTIDE from M,c to M,p, no gene assigned.
- 1-Phosphatidyl-D-Myo-Inositol [d] <=> 1-Phosphatidyl-D-Myo-Inositol [q]. Transport of 1-Phosphatidyl-D-myo-inositol from M,c to M,p, no gene assigned.
- Oleoyl-[Acyl-Carrier Protein] [d] <=> Oleoyl-[Acyl-Carrier Protein] [q]. Transport of Oleoyl-ACPs from M,c to M,p, no gene assigned.
- (R)-3-Amino-2-Methylpropanoate [q] => (R)-3-Amino-2-Methylpropanoate [d]. Transport of (R)-3-Amino-2-methylpropanoate from M,p to M,c, no gene assigned.
- (R)-3-Amino-2-Methylpropanoate [d] => (R)-3-Amino-2-Methylpropanoate [compartment l]. MC Exchange of (R)-3-Amino-2-methylpropanoate, no gene assigned.
- All-Trans-Hexaprenyl Diphosphate [d] <=> All-Trans-Hexaprenyl Diphosphate [q]. Transport of ALL-TRANS-HEXAPRENYL-DIPHOSPHATE from M,c to M,p, no gene assigned.
- D-6-P-Glucono-Delta-Lactone [q] => D-6-P-Glucono-Delta-Lactone [d]. Transport of D-6-P-GLUCONO-DELTA-LACTONE from M,p to M,c, no gene assigned.
- 2-Amino-4-Hydroxy-6-Hydroxymethyl-7,8-Dihydropteridine [q] => 2-Amino-4-Hydroxy-6-Hydroxymethyl-7,8-Dihydropteridine [d]. Transport of AMINO-OH-HYDROXYMETHYL-DIHYDROPTERIDINE from M,p to M,c, no gene assigned.
- 2-Amino-4-Hydroxy-6-Hydroxymethyl-7,8-Dihydropteridine [d] => 2-Amino-4-Hydroxy-6-Hydroxymethyl-7,8-Dihydropteridine [nucleus]. Transport of AMINO-OH-HYDROXYMETHYL-DIHYDROPTERIDINE from M,c to M,m, no gene assigned.
- dIDP [d] <=> dIDP [q]. Transport of dIDP from M,c to M,p, no gene assigned.
- dITP [d] <=> dITP [q]. Transport of dITP from M,c to M,p, no gene assigned.
- Carbonic Acid [d] <=> Carbonic Acid [q]. Transport of H2CO3 from M,c to M,p, no gene assigned.
- Phytol [q] => Phytol [d]. Transport of PHYTOL from M,p to M,c, no gene assigned.
- Hydrogen Selenide [d] <=> Hydrogen Selenide [q]. Transport of Hydrogen selenide from M,c to M,p, no gene assigned.
- C18:0-Ffa [d] <=> C18:0-Ffa [q]. Transport of C18 0-FFA from M,c to M,p, no gene assigned.
- C18:2-Ffa [d] <=> C18:2-Ffa [q]. Transport of C18 2-FFA from M,c to M,p, no gene assigned.
- Ndp-Aldose [d] <=> Ndp-Aldose [q]. Transport of NDP-aldose from M,c to M,p, no gene assigned.
- Deoxyribose [d] <=> Deoxyribose [q]. Transport of Deoxyribose from M,c to M,p, no gene assigned.
- Allyl Alcohol [d] <=> Allyl Alcohol [q]. Transport of ALLYL-ALCOHOL from M,c to M,p, no gene assigned.
- C18:2-Fa_CoA [q] => C18:2-Fa_CoA [d]. Transport of C18 2-FA_CoA from M,p to M,c, no gene assigned.
- Lipoylprotein [d] <=> Lipoylprotein [q]. Transport of Lipoylprotein from M,c to M,p, no gene assigned.
- GDP-L-Galactose [q] => GDP-L-Galactose [d]. Transport of GDP-L-GALACTOSE from M,p to M,c, no gene assigned.
- Vinylacetyl-CoA [d] <=> Vinylacetyl-CoA [q]. Transport of Vinylacetyl-CoA from M,c to M,p, no gene assigned.
- Alpha-Tocopherol [q] => Alpha-Tocopherol [d]. Transport of ALPHA-TOCOPHEROL from M,p to M,c, no gene assigned.
- Alpha-Tocopherol [d] => Alpha-Tocopherol [compartment l]. MC Exchange of ALPHA-TOCOPHEROL, no gene assigned.
- 3-Carboxy-3-Hydroxy-Isocaproate [d] <=> 3-Carboxy-3-Hydroxy-Isocaproate [q]. Transport of 3-CARBOXY-3-HYDROXY-ISOCAPROATE from M,c to M,p, no gene assigned.
- 2-Isopropylmaleate [q] => 2-Isopropylmaleate [d]. Transport of 2-Isopropylmaleate from M,p to M,c, no gene assigned.
- 2-Hydroxy-2-Methylpropanenitrile [d] <=> 2-Hydroxy-2-Methylpropanenitrile [q]. Transport of 2-HYDROXY-2-METHYLPROPANENITRILE from M,c to M,p, no gene assigned.
- Dihydrolipoylprotein [q] => Dihydrolipoylprotein [d]. Transport of Dihydrolipoylprotein from M,p to M,c, no gene assigned.
- Dihydrolipoylprotein [d] <=> Dihydrolipoylprotein [nucleus]. Transport of Dihydrolipoylprotein from M,c to M,m, no gene assigned.
- 2-Oxohept-3-Enedioate [d] <=> 2-Oxohept-3-Enedioate [q]. Transport of 2-Oxohept-3-enedioate from M,c to M,p, no gene assigned.
- 5-P-Beta-D-Ribosyl-Amine [d] <=> 5-P-Beta-D-Ribosyl-Amine [q]. Transport of 5-P-BETA-D-RIBOSYL-AMINE from M,c to M,p, no gene assigned.
- Shikimate 3-Phosphate [d] <=> Shikimate 3-Phosphate [q]. Transport of SHIKIMATE-5P from M,c to M,p, no gene assigned.
- L-Glutamate-5-P [d] <=> L-Glutamate-5-P [q]. Transport of L-GLUTAMATE-5-P from M,c to M,p, no gene assigned.
- L-Arginino-Succinate [d] <=> L-Arginino-Succinate [q]. Transport of L-ARGININO-SUCCINATE from M,c to M,p, no gene assigned.
- Peptidylproline (Omega=0) [d] <=> Peptidylproline (Omega=0) [q]. Transport of Peptidylproline (omega=0) from M,c to M,p, no gene assigned.
- Adenylosucc [d] <=> Adenylosucc [q]. Transport of ADENYLOSUCC from M,c to M,p, no gene assigned.
- 5-Phospho-Ribosyl-Glycineamide [q] => 5-Phospho-Ribosyl-Glycineamide [d]. Transport of 5-PHOSPHO-RIBOSYL-GLYCINEAMIDE from M,p to M,c, no gene assigned.
- 5-Phospho-Ribosyl-Glycineamide [d] <=> 5-Phospho-Ribosyl-Glycineamide [nucleus]. Transport of 5-PHOSPHO-RIBOSYL-GLYCINEAMIDE from M,c to M,m, no gene assigned.
- 2-Dehydro-3-Deoxy-L-Rhamnonate [d] <=> 2-Dehydro-3-Deoxy-L-Rhamnonate [q]. Transport of 2-Dehydro-3-deoxy-L-rhamnonate from M,c to M,p, no gene assigned.
- 1-Palmitoylglycerol 3-Phosphate [q] => 1-Palmitoylglycerol 3-Phosphate [d]. Transport of C16 0-LPA from M,p to M,c, no gene assigned.
- Octadecanoyl-[Acyl-Carrier Protein] [d] <=> Octadecanoyl-[Acyl-Carrier Protein] [q]. Transport of Stearoyl-ACPs from M,c to M,p, no gene assigned.
- All-Trans-Octaprenyl Diphosphate [d] <=> All-Trans-Octaprenyl Diphosphate [q]. Transport of OCTAPRENYL-DIPHOSPHATE from M,c to M,p, no gene assigned.
- (2S)-2-Isopropyl-3-Oxosuccinate [d] <=> (2S)-2-Isopropyl-3-Oxosuccinate [q]. Transport of (2S)-2-Isopropyl-3-oxosuccinate from M,c to M,p, no gene assigned.
- (4S)-4,6-Dihydroxy-2,5-Dioxohexanoate [q] => (4S)-4,6-Dihydroxy-2,5-Dioxohexanoate [d]. Transport of (4S)-4,6-Dihydroxy-2,5-dioxohexanoate from M,p to M,c, no gene assigned.
- (2R,3S)-3-Isopropylmalate [q] => (2R,3S)-3-Isopropylmalate [d]. Transport of 2-D-THREO-HYDROXY-3-CARBOXY-ISOCAPROATE from M,p to M,c, no gene assigned.
- (2R,3S)-3-Isopropylmalate [d] <=> (2R,3S)-3-Isopropylmalate [nucleus]. Transport of 2-D-THREO-HYDROXY-3-CARBOXY-ISOCAPROATE from M,c to M,m, no gene assigned.
- N-Succinyl-2-L-Amino-6-Oxoheptanedioate [d] <=> N-Succinyl-2-L-Amino-6-Oxoheptanedioate [q]. Transport of N-Succinyl-2-L-amino-6-oxoheptanedioate from M,c to M,p, no gene assigned.
- 1-(5'-Phosphoribosyl)-5-Amino-4-Imidazolecarboxamide [d] <=> 1-(5'-Phosphoribosyl)-5-Amino-4-Imidazolecarboxamide [q]. Transport of AICAR from M,c to M,p, no gene assigned.
- 1-(5'-Phosphoribosyl)-5-Amino-4-(N-Succinocarboxamide)-Imidazole [d] <=> 1-(5'-Phosphoribosyl)-5-Amino-4-(N-Succinocarboxamide)-Imidazole [q]. Transport of P-RIBOSYL-4-SUCCCARB-AMINOIMIDAZOLE from M,c to M,p, no gene assigned.
- D-Sedoheptulose-7-P [d] <=> D-Sedoheptulose-7-P [q]. Transport of D-SEDOHEPTULOSE-7-P from M,c to M,p, no gene assigned.
- All-Trans-Phytofluene [d] <=> All-Trans-Phytofluene [q]. Transport of all-trans-Phytofluene from M,c to M,p, no gene assigned.
- All-Trans-Zeta-Carotene [d] <=> All-Trans-Zeta-Carotene [q]. Transport of all-trans-zeta-Carotene from M,c to M,p, no gene assigned.
- All-Trans-Neurosporene [d] <=> All-Trans-Neurosporene [q]. Transport of NEUROSPORENE from M,c to M,p, no gene assigned.
- Lycopene [d] <=> Lycopene [q]. Transport of Lycopene from M,c to M,p, no gene assigned.
- Selenohomocysteine [d] <=> Selenohomocysteine [q]. Transport of Selenohomocysteine from M,c to M,p, no gene assigned.
- 3-Octaprenyl-4-Hydroxybenzoate [d] <=> 3-Octaprenyl-4-Hydroxybenzoate [q]. Transport of 3-OCTAPRENYL-4-HYDROXYBENZOATE from M,c to M,p, no gene assigned.
- 2-Octaprenyl-6-Methoxyphenol [d] <=> 2-Octaprenyl-6-Methoxyphenol [q]. Transport of 2-Octaprenyl-6-methoxyphenol from M,c to M,p, no gene assigned.
- D-4-Hydroxy-2-Oxoglutarate [d] <=> D-4-Hydroxy-2-Oxoglutarate [q]. Transport of D-4-Hydroxy-2-oxoglutarate from M,c to M,p, no gene assigned.
- L-Erythro-4-Hydroxyglutamate [d] <=> L-Erythro-4-Hydroxyglutamate [q]. Transport of L-erythro-4-Hydroxyglutamate from M,c to M,p, no gene assigned.
- Salicylaldehyde [d] <=> Salicylaldehyde [q]. Transport of Salicylaldehyde from M,c to M,p, no gene assigned.
- Trans-O-Hydroxybenzylidenepyruvate [d] <=> Trans-O-Hydroxybenzylidenepyruvate [q]. Transport of trans-o-Hydroxybenzylidenepyruvate from M,c to M,p, no gene assigned.
- Globin [d] <=> Globin [q]. Transport of Globin from M,c to M,p, no gene assigned.
- Biopterin [d] <=> Biopterin [q]. Transport of BIOPTERIN from M,c to M,p, no gene assigned.
- (9Z,12Z,15Z)-Octadecatrienoic Acid [q] => (9Z,12Z,15Z)-Octadecatrienoic Acid [d]. Transport of C18 3-FFA from M,p to M,c, no gene assigned.
- (9Z,12Z,15Z)-Octadecatrienoic Acid [d] => (9Z,12Z,15Z)-Octadecatrienoic Acid [compartment l]. MC Exchange of C18 3-FFA, no gene assigned.
- Arsenite [q] => Arsenite [d]. Transport of Arsenite from M,p to M,c, no gene assigned.
- Phenylacetic Acid [d] <=> Phenylacetic Acid [q]. Transport of Phenylacetic acid from M,c to M,p, no gene assigned.
- (9Z)-Hexadecenoic Acid [q] => (9Z)-Hexadecenoic Acid [d]. Transport of C16 1c-FFA from M,p to M,c, no gene assigned.
- (9Z)-Hexadecenoic Acid [d] => (9Z)-Hexadecenoic Acid [compartment l]. MC Exchange of C16 1c-FFA, no gene assigned.
- Liquiritigenin [d] <=> Liquiritigenin [q]. Transport of Liquiritigenin from M,c to M,p, no gene assigned.
- Methionyl Peptide [d] <=> Methionyl Peptide [q]. Transport of METHIONYL-PEPTIDE from M,c to M,p, no gene assigned.
- Divinyl Chlorophyllide A [d] <=> Divinyl Chlorophyllide A [q]. Transport of DIVINYLCHLOROPHYLLIDE-A from M,c to M,p, no gene assigned.
- 2-Hydroxy-4-Isopropenylcyclohexane-1-Carboxyl-CoA [d] <=> 2-Hydroxy-4-Isopropenylcyclohexane-1-Carboxyl-CoA [q]. Transport of 2-Hydroxy-4-isopropenylcyclohexane-1-carboxyl-CoA from M,c to M,p, no gene assigned.
- 3-Hexaprenyl-4-Hydroxybenzoate [d] <=> 3-Hexaprenyl-4-Hydroxybenzoate [q]. Transport of 3-HEXAPRENYL-4-HYDROXYBENZOATE from M,c to M,p, no gene assigned.
- 3-Methylsalicylaldehyde [d] <=> 3-Methylsalicylaldehyde [q]. Transport of 3-Methylsalicylaldehyde from M,c to M,p, no gene assigned.
- Naphthyl-2-Hydroxymethyl-Succinyl CoA [d] <=> Naphthyl-2-Hydroxymethyl-Succinyl CoA [q]. Transport of Naphthyl-2-hydroxymethyl-succinyl CoA from M,c to M,p, no gene assigned.
- Heme O [d] <=> Heme O [q]. Transport of HEME_O from M,c to M,p, no gene assigned.
- (9Z,12Z,15Z)-Octadecatrienoyl-CoA [d] <=> (9Z,12Z,15Z)-Octadecatrienoyl-CoA [q]. Transport of C18 3-FA_CoA from M,c to M,p, no gene assigned.
- [Dihydrolipoyllysine-Residue Acetyltransferase] S-Acetyldihydrolipoyllysine [q] => [Dihydrolipoyllysine-Residue Acetyltransferase] S-Acetyldihydrolipoyllysine [d]. Transport of [Dihydrolipoyllysine-residue acetyltransferase] S-acetyldihydrolipoyllysine from M,p to M,c, no gene assigned.
- 2-Hexadecenoyl-Acps [d] <=> 2-Hexadecenoyl-Acps [q]. Transport of 2-Hexadecenoyl-ACPs from M,c to M,p, no gene assigned.
- Sulfuric Monoester [d] <=> Sulfuric Monoester [q]. Transport of Sulfuric monoester from M,c to M,p, no gene assigned.
- Protein N6-(Dihydrolipoyl)Lysine [d] <=> Protein N6-(Dihydrolipoyl)Lysine [q]. Transport of Protein N6-(dihydrolipoyl)lysine from M,c to M,p, no gene assigned.
- (2R)-2-Hydroxy-2-Methylbutanenitrile [d] <=> (2R)-2-Hydroxy-2-Methylbutanenitrile [q]. Transport of (2R)-2-Hydroxy-2-methylbutanenitrile from M,c to M,p, no gene assigned.
- Canavaninosuccinate [d] <=> Canavaninosuccinate [q]. Transport of CANAVANINOSUCCINATE from M,c to M,p, no gene assigned.
- N-Methylnicotinium Ion [d] <=> N-Methylnicotinium Ion [q]. Transport of N-methylnicotinium ion from M,c to M,p, no gene assigned.
- 3-Heptaprenyl-4-Hydroxybenzoate [d] <=> 3-Heptaprenyl-4-Hydroxybenzoate [q]. Transport of 3-heptaprenyl-4-hydroxybenzoate from M,c to M,p, no gene assigned.
- Proteins-With-Correct-Disulfides [d] <=> Proteins-With-Correct-Disulfides [q]. Transport of Proteins-with-correct-disulfides from M,c to M,p, no gene assigned.
- Enoyl-Acp [d] <=> Enoyl-Acp [q]. Transport of enoyl-ACP from M,c to M,p, no gene assigned.
- 16:0/16:0-MGDG [q] => 16:0/16:0-MGDG [d]. Transport of 16 0 16 0-MGDG from M,p to M,c, no gene assigned.
- 16:0/16:0-MGDG [d] => 2 160MGDG [compartment l]. MGDGdegradation, no gene assigned.
- 16:0/18:0-MGDG [q] => 16:0/18:0-MGDG [d]. Transport of 16 0 18 0-MGDG from M,p to M,c, no gene assigned.
- 16:0/18:0-MGDG [d] => 180MGDG [compartment l] + 160MGDG [compartment l]. MGDGdegradation, no gene assigned.
- 16:0/18:1-MGDG [q] => 16:0/18:1-MGDG [d]. Transport of 16 0 18 1-MGDG from M,p to M,c, no gene assigned.
- 16:0/18:1-MGDG [d] => 181MGDG [compartment l] + 160MGDG [compartment l]. MGDGdegradation, no gene assigned.
- 16:0/18:2-MGDG [q] => 16:0/18:2-MGDG [d]. Transport of 16 0 18 2-MGDG from M,p to M,c, no gene assigned.
- 16:0/18:2-MGDG [d] => 182MGDG [compartment l] + 160MGDG [compartment l]. MGDGdegradation, no gene assigned.
- 16:0/18:3-MGDG [q] => 16:0/18:3-MGDG [d]. Transport of 16 0 18 3-MGDG from M,p to M,c, no gene assigned.
- 16:0/18:3-MGDG [d] => 183MGDG [compartment l] + 160MGDG [compartment l]. MGDGdegradation, no gene assigned.
- 18:1/18:1-MGDG [q] => 18:1/18:1-MGDG [d]. Transport of 18 1 18 1-MGDG from M,p to M,c, no gene assigned.
- 18:1/18:1-MGDG [d] => 2 181MGDG [compartment l]. MGDGdegradation, no gene assigned.
- 18:1/18:2-MGDG [q] => 18:1/18:2-MGDG [d]. Transport of 18 1 18 2-MGDG from M,p to M,c, no gene assigned.
- 18:1/18:2-MGDG [d] => 181MGDG [compartment l] + 182MGDG [compartment l]. MGDGdegradation, no gene assigned.
- 18:2/18:2-MGDG [q] => 18:2/18:2-MGDG [d]. Transport of 18 2 18 2-MGDG from M,p to M,c, no gene assigned.
- 18:2/18:2-MGDG [d] => 2 182MGDG [compartment l]. MGDGdegradation, no gene assigned.
- 18:2/18:3-MGDG [q] => 18:2/18:3-MGDG [d]. Transport of 18 2 18 3-MGDG from M,p to M,c, no gene assigned.
- 18:2/18:3-MGDG [d] => 182MGDG [compartment l] + 183MGDG [compartment l]. MGDGdegradation, no gene assigned.
- 18:3/18:3-MGDG [q] => 18:3/18:3-MGDG [d]. Transport of 18 3 18 3-MGDG from M,p to M,c, no gene assigned.
- 18:3/18:3-MGDG [d] => 2 183MGDG [compartment l]. MGDGdegradation, no gene assigned.
- 18:0/18:0-MGDG [q] => 18:0/18:0-MGDG [d]. Transport of 18 0 18 0-MGDG from M,p to M,c, no gene assigned.
- 18:0/18:0-MGDG [d] => 2 180MGDG [compartment l]. MGDGdegradation, no gene assigned.
- 16:0/16:0-DGDG [q] => 16:0/16:0-DGDG [d]. Transport of 16 0 16 0-DGDG from M,p to M,c, no gene assigned.
- 16:0/16:0-DGDG [d] => 2 160DGDG [compartment l]. DGDGdegradation, no gene assigned.
- 16:0/18:0-DGDG [q] => 16:0/18:0-DGDG [d]. Transport of 16 0 18 0-DGDG from M,p to M,c, no gene assigned.
- 16:0/18:0-DGDG [d] => 180DGDG [compartment l] + 160DGDG [compartment l]. DGDGdegradation, no gene assigned.
- 16:0/18:1-DGDG [q] => 16:0/18:1-DGDG [d]. Transport of 16 0 18 1-DGDG from M,p to M,c, no gene assigned.
- 16:0/18:1-DGDG [d] => 181DGDG [compartment l] + 160DGDG [compartment l]. DGDGdegradation, no gene assigned.
- 16:0/18:2-DGDG [q] => 16:0/18:2-DGDG [d]. Transport of 16 0 18 2-DGDG from M,p to M,c, no gene assigned.
- 16:0/18:2-DGDG [d] => 182DGDG [compartment l] + 160DGDG [compartment l]. DGDGdegradation, no gene assigned.
- 16:0/18:3-DGDG [q] => 16:0/18:3-DGDG [d]. Transport of 16 0 18 3-DGDG from M,p to M,c, no gene assigned.
- 16:0/18:3-DGDG [d] => 183DGDG [compartment l] + 160DGDG [compartment l]. DGDGdegradation, no gene assigned.
- 18:1/18:1-DGDG [q] => 18:1/18:1-DGDG [d]. Transport of 18 1 18 1-DGDG from M,p to M,c, no gene assigned.
- 18:1/18:1-DGDG [d] => 2 181DGDG [compartment l]. DGDGdegradation, no gene assigned.
- 18:2/18:2-DGDG [q] => 18:2/18:2-DGDG [d]. Transport of 18 2 18 2-DGDG from M,p to M,c, no gene assigned.
- 18:2/18:2-DGDG [d] => 2 182DGDG [compartment l]. DGDGdegradation, no gene assigned.
- 18:3/18:3-DGDG [q] => 18:3/18:3-DGDG [d]. Transport of 18 3 18 3-DGDG from M,p to M,c, no gene assigned.
- 18:3/18:3-DGDG [d] => 2 183DGDG [compartment l]. DGDGdegradation, no gene assigned.
- 18:0/18:0-DGDG [q] => 18:0/18:0-DGDG [d]. Transport of 18 0 18 0-DGDG from M,p to M,c, no gene assigned.
- 18:0/18:0-DGDG [d] => 2 180DGDG [compartment l]. DGDGdegradation, no gene assigned.
- 16:0/16:0-SQDG [q] => 16:0/16:0-SQDG [d]. Transport of 16 0 16 0-SQDG from M,p to M,c, no gene assigned.
- 16:0/16:0-SQDG [d] => 2 160SQDG [compartment l]. SQDGdegradation, no gene assigned.
- 16:0/18:0-SQDG [q] => 16:0/18:0-SQDG [d]. Transport of 16 0 18 0-SQDG from M,p to M,c, no gene assigned.
- 16:0/18:0-SQDG [d] => 180SQDG [compartment l] + 160SQDG [compartment l]. SQDGdegradation, no gene assigned.
- 16:0/18:1-SQDG [q] => 16:0/18:1-SQDG [d]. Transport of 16 0 18 1-SQDG from M,p to M,c, no gene assigned.
- 16:0/18:1-SQDG [d] => 181SQDG [compartment l] + 160SQDG [compartment l]. SQDGdegradation, no gene assigned.
- 16:0/18:2-SQDG [q] => 16:0/18:2-SQDG [d]. Transport of 16 0 18 2-SQDG from M,p to M,c, no gene assigned.
- 16:0/18:2-SQDG [d] => 182SQDG [compartment l] + 160SQDG [compartment l]. SQDGdegradation, no gene assigned.
- 16:0/18:3-SQDG [q] => 16:0/18:3-SQDG [d]. Transport of 16 0 18 3-SQDG from M,p to M,c, no gene assigned.
- 16:0/18:3-SQDG [d] => 183SQDG [compartment l] + 160SQDG [compartment l]. SQDGdegradation, no gene assigned.
- (18:1-18:1)-PG [q] => (18:1-18:1)-PG [d]. Transport of (18 1-18 1)-PG from M,p to M,c, no gene assigned.
- (18:1-18:1)-PG [d] => 2 181PG [compartment l]. PGdegradation, no gene assigned.
- (16:0-18:1)-PG [q] => (16:0-18:1)-PG [d]. Transport of (16 0-18 1)-PG from M,p to M,c, no gene assigned.
- (16:0-18:1)-PG [d] => 181PG [compartment l] + 160PG [compartment l]. PGdegradation, no gene assigned.
- (18:0-18:0)-PG [q] => (18:0-18:0)-PG [d]. Transport of (18 0-18 0)-PG from M,p to M,c, no gene assigned.
- (18:0-18:0)-PG [d] => 2 180PG [compartment l]. PGdegradation, no gene assigned.
- (16:0-18:0)-PG [q] => (16:0-18:0)-PG [d]. Transport of (16 0-18 0)-PG from M,p to M,c, no gene assigned.